E. coli iJR904 (bioasp/meneco-pp): Histidine metabolism
Organism: an organism or community that the file does not name
5 reactions.
The model file names no subsystems; reactions are grouped by the subsystem or pathway that their identifiers have in BiGG, VMH, KEGG or MetaCyc, so a group may be only a fragment of its pathway.

reaction | equation | compartment | EC | gene rule | PMID
HISTD: Histidinol dehydrogenase | H2O + L-Histidinol + 2 NAD+ → 3 H+ + his-L + 2 NADH | cytosol | 1.1.1.23 | - | -
HSTPT: Histidinol-phosphate transaminase | glu-L + 3-(Imidazol-4-yl)-2-oxopropyl phosphate → 2-Oxoglutarate + L-Histidinol phosphate | cytosol | 2.6.1.9 | - | -
PRATPP: Phosphoribosyl-ATP pyrophosphatase | H2O + 1-(5-Phosphoribosyl)-ATP → 1-(5-Phosphoribosyl)-AMP + H+ + Diphosphate | cytosol | 3.6.1.31 | - | -
PRMICI: 1-(5-phosphoribosyl)-5-[(5-phosphoribosylamino)methylideneamino)imidazole-4-carboxamide isomerase | 1-(5-Phosphoribosyl)-5-[(5-phosphoribosylamino)methylideneamino]imidazole-4-carboxamide ⇌ 5-[(5-phospho-1-deoxyribulos-1-ylamino)methylideneamino]-1-(5-phosphoribosyl)imidazole-4-carboxamide | cytosol | 5.3.1.16 | - | -
PRPPS: Phosphoribosylpyrophosphate synthetase | ATP C10H12N5O13P3 + Alpha-D-Ribose 5-phosphate ⇌ H+ + AMP C10H12N5O7P + 5-Phospho-alpha-D-ribose 1-diphosphate | cytosol | 2.7.6.1 | - | -